Carbon fixation pathways in prokaryotes in Caldicellulosiruptor saccharolyticus (strain ATCC 43494 / DSM 8903)
Subsystem of Path2Models BMID000000140266, a genome-scale metabolic model of Caldicellulosiruptor saccharolyticus (strain ATCC 43494 / DSM 8903). It holds 18 reactions and 42 genes.
The model assigns no subsystems; reactions are grouped by the KEGG pathway of their KEGG reaction, so a group may be only a fragment of its pathway. Arrows are two-way because the pipeline did not curate directions.

1. (S)-malate hydro-lyase (fumarate-forming) (MNXR2338_i), EC 4.2.1.2
   H2O + fumarate(2-) ⇌ (S)-malate  (intracellular)
   Genes: Csac_0738 or Csac_2759 or MetaCyc_GJ17_2824_MONOMER
   KEGG R01082

2. (S)-malate:NAD+ oxidoreductase (MNXR3464_i), EC 1.1.1.299, 1.1.1.37, 1.1.1.38
   H(+) + NADH(2-) + oxaloacetate ⇌ NAD(+) + (S)-malate  (intracellular)
   Genes: MetaCyc_GJ17_1751_MONOMER
   KEGG R00342

3. 5-methyltetrahydrofolate:NAD+ oxidoreductase (MNXR3644_i), EC 1.5.1.20
   H(+) + NADH(2-) + (6R)-5,10-methylenetetrahydrofolate ⇌ 5-methyltetrahydrofolate(2-) + NAD(+)  (intracellular)
   Genes: MetaCyc_GJ17_1193_MONOMER
   KEGG R07168

4. isocitrate hydro-lyase (cis-aconitate-forming) (MNXR30609_i), EC 4.2.1.3
   H2O + cis-aconitate(3-) ⇌ isocitrate(3-)  (intracellular)
   Genes: Csac_0750
   KEGG R01900

5. Isocitrate:NADP+ oxidoreductase (decarboxylating) (MNXR31729_i), EC 1.1.1.42
   CO(2) + 2-oxoglutarate + NADPH ⇌ NADP(+) + isocitrate(3-)  (intracellular)
   Genes: Csac_0751
   KEGG R00267

6. 5,10-methylenetetrahydrofolate:NADP+ oxidoreductase (MNXR3642_i), EC 1.5.1.5
   (6R)-5,10-methylenetetrahydrofolate + NADP(+) ⇌ (6R)-5,10-methenyltetrahydrofolate + NADPH  (intracellular)
   Genes: Csac_2142 or MetaCyc_GJ17_2184_MONOMER
   KEGG R01220

7. 5,10-Methenyltetrahydrofolate 5-hydrolase (decyclizing) (MNXR3641_i), EC 3.5.4.9, 6.3.4.3
   H2O + (6R)-5,10-methenyltetrahydrofolate ⇌ H(+) + 10-formyltetrahydrofolate(2-)  (intracellular)
   Genes: Csac_2142 or MetaCyc_GJ17_2184_MONOMER or MetaCyc_GJ17_1253_MONOMER
   KEGG R01655

8. Formate:tetrahydrofolate ligase (ADP-forming) (MNXR2319_i), EC 3.5.4.9, 6.3.4.3
   ATP + formate + (6S)-5,6,7,8-tetrahydrofolate ⇌ 10-formyltetrahydrofolate(2-) + ADP + phosphate  (intracellular)
   Genes: Csac_1224 or Csac_1992 or Csac_1993 or MetaCyc_GJ17_1253_MONOMER
   KEGG R00943

9. citrate hydro-lyase (cis-aconitate-forming) (MNXR443_i), EC 4.2.1.3, 4.2.1.4
   H2O + cis-aconitate(3-) ⇌ citrate  (intracellular)
   Genes: Csac_0750 or MetaCyc_GJ17_767_MONOMER
   KEGG R01325

10. acetyl-CoA:phosphate acetyltransferase (MNXR4502_i), EC 2.3.1.8
   CoA + acetyl phosphate(2-) ⇌ acetyl-CoA(4-) + phosphate  (intracellular)
   Genes: Csac_2041 or MetaCyc_GJ17_2082_MONOMER
   KEGG R00230

11. pyruvate:ferredoxin 2-oxidoreductase (CoA-acetylating) (MNXR56605_i), EC 1.2.7.-, 1.2.7.1
   H(+) + CO(2) + reduced ferredoxin + acetyl-CoA(4-) ⇌ CoA + oxidized ferredoxin + pyruvate  (intracellular)
   Genes: Csac_1458 or Csac_1459 or Csac_1460 or Csac_1461 or Csac_2248 or Csac_2249 or Csac_0872 or Csac_0873 or MetaCyc_GJ17_1494_MONOMER or MetaCyc_GJ17_1495_MONOMER or MetaCyc_GJ17_1588_MONOMER or MetaCyc_GJ17_2156_MONOMER or MetaCyc_GJ17_2303_MONOMER
   KEGG R01196

12. 2-oxoglutarate:ferredoxin oxidoreductase (decarboxylating) (MNXR3972_i), EC 1.2.7.3
   2 H(+) + CO(2) + 2 reduced ferredoxin + succinyl-CoA(5-) ⇌ CoA + 2 oxidized ferredoxin + 2-oxoglutarate  (intracellular)
   Genes: Csac_1548 or Csac_1549 or Csac_1550 or Csac_1551 or Csac_0873
   KEGG R01197

13. carbon-monoxide,water:ferredoxin oxidoreductase (MNXR8397_i), EC 1.2.7.4
   CO(2) + reduced ferredoxin ⇌ oxidized ferredoxin + H2O + carbon monoxide(1+)  (intracellular)
   Genes: Csac_0400 or Csac_0401
   KEGG R07157

14. ATP:pyruvate,phosphate phosphotransferase (MNXR4389_i), EC 2.7.9.1
   pyruvate + ATP + phosphate ⇌ H(+) + diphosphate(3-) + AMP + phosphoenolpyruvate  (intracellular)
   Genes: Csac_1955 or MetaCyc_GJ17_1996_MONOMER
   KEGG R00206

15. phosphate:oxaloacetate carboxy-lyase (adding phosphate;phosphoenolpyruvate-forming) (MNXR4381_i), EC 4.1.1.31
   H(+) + oxaloacetate + phosphate ⇌ CO(2) + H2O + phosphoenolpyruvate  (intracellular)
   Genes: Csac_0274
   KEGG R00345

16. ATP:pyruvate,water phosphotransferase (MNXR4414_i), EC 2.7.9.2
   H2O + pyruvate + ATP ⇌ 2 H(+) + AMP + phosphoenolpyruvate + phosphate  (intracellular)
   Genes: Csac_1831 or MetaCyc_GJ17_1996_MONOMER
   KEGG R00199

17. Pyruvate:carbon-dioxide ligase (ADP-forming) (MNXR4112_i), EC 6.4.1.1
   pyruvate + ATP + bicarbonate ⇌ H(+) + oxaloacetate + ADP + phosphate  (intracellular)
   Genes: Csac_1883
   KEGG R00344

18. ATP:acetate phosphotransferase (MNXR390_i), EC 2.7.2.1, 2.7.2.15
   acetyl phosphate(2-) + ADP ⇌ acetate + ATP  (intracellular)
   Genes: Csac_2040 or MetaCyc_GJ17_2081_MONOMER
   KEGG R00315

Genes: Csac_1458, Csac_1459, Csac_1460, Csac_1461, Csac_2248, Csac_2249, Csac_0872, Csac_0873, MetaCyc_GJ17_1494_MONOMER, MetaCyc_GJ17_1495_MONOMER, MetaCyc_GJ17_1588_MONOMER, MetaCyc_GJ17_2156_MONOMER, MetaCyc_GJ17_2303_MONOMER, Csac_1548, Csac_1549, Csac_1550, Csac_1551, Csac_0738, Csac_2759, MetaCyc_GJ17_2824_MONOMER, Csac_0750, MetaCyc_GJ17_767_MONOMER, Csac_2041, MetaCyc_GJ17_2082_MONOMER, Csac_2040, MetaCyc_GJ17_2081_MONOMER, Csac_1955, MetaCyc_GJ17_1996_MONOMER, Csac_2142, MetaCyc_GJ17_2184_MONOMER, MetaCyc_GJ17_1253_MONOMER, Csac_1224, Csac_1992, Csac_1993, Csac_0400, Csac_0401, Csac_0274, Csac_1883, Csac_1831, Csac_0751, MetaCyc_GJ17_1751_MONOMER, MetaCyc_GJ17_1193_MONOMER